One subsystem of filtered-Reactions.tbl (DriesClose/Validation-PaRMMoSaHN), a genome-scale metabolic model of an organism or community that the file does not name: 9 reactions and 5 genes.

reaction | equation | compartment | EC | gene rule | PMID
GTP 7,8-8,9-dihydrolase (diphosphate-forming) | 3 H2O + GTP -> PPi + 3 H+ + Formate + 2,5-Diamino-6-(5'-phosphoribosylamino)-4-pyrimidineone | cytosol | 3.5.4.25 | KDHFCO_07945 | -
2,5-Diamino-6-hydroxy-4-(5-phosphoribosylamino)-pyrimidine 2-aminohydrolase | H2O + H+ + 2,5-Diamino-6-(5'-phosphoribosylamino)-4-pyrimidineone -> NH3 + 5-Amino-6--5-phosphoribosylaminouracil | cytosol | 3.5.4.26 | KDHFCO_07955 | -
5-amino-6-(5-phosphoribitylamino)uracil:NADP+ 1'-oxidoreductase | NADP + 5-Amino-6--5-phosphoribitylaminouracil <-> H+ + NADPH + 5-Amino-6--5-phosphoribosylaminouracil | cytosol | 1.1.1.193 | KDHFCO_07955 | -
D-ribulose 5-phosphate formate-lyase (L-3,4-dihydroxybutan-2-one 4-phosphate-forming) | D-Ribulose5-phosphate -> H+ + Formate + 3-4-dihydroxy-2-butanone4-phosphate | cytosol | 4.1.99.12 | KDHFCO_07945 | -
5-amino-6-(D-ribitylamino)uracil butanedionetransferase | 4--1-D-Ribitylamino-5-aminouracil + 3-4-dihydroxy-2-butanone4-phosphate <-> 2 H2O + Phosphate + H+ + 6-7-Dimethyl-8--1-D-ribityllumazine | cytosol | 2.5.1.78 | KDHFCO_07940 | -
6,7-Dimethyl-8-(1-D-ribityl)lumazine:6,7-dimethyl-8-(1-D-ribityl)lumazine 2,3-butanediyltransferase | H+ + 2 6-7-Dimethyl-8--1-D-ribityllumazine -> Riboflavin + 4--1-D-Ribitylamino-5-aminouracil | cytosol | 2.5.1.9 | KDHFCO_07950 | -
ATP:riboflavin 5'-phosphotransferase | Riboflavin + ATP -> H+ + ADP + FMN | cytosol | 2.7.1.26 | KDHFCO_07465 | -
ATP:FMN adenylyltransferase | ATP + FMN <-> PPi + FAD | cytosol | 2.7.7.2 | KDHFCO_07465 | -
2,5-diamino-6-ribitylamino-4(3H)-pyrimidinone 5'-phosphate deaminase | H2O + H+ + 2,5-diamino-6-ribitylamino-4(3H)-pyrimidinone 5'-phosphate -> NH3 + 5-Amino-6--5-phosphoribitylaminouracil | cytosol | 3.5.4.26 | KDHFCO_07955 | -

Genes: KDHFCO_07950, KDHFCO_07465, KDHFCO_07945, KDHFCO_07955, KDHFCO_07940

Subsystem: flavin biosynthesis I (bacteria and plants)